Biotin metabolism in Candidatus Moranella endobia PCVAL
Subsystem of Path2Models BMID000000142445, a genome-scale metabolic model of Candidatus Moranella endobia PCVAL. It holds 8 reactions and 4 genes.
The model assigns no subsystems; reactions are grouped by the KEGG pathway of their KEGG reaction, so a group may be only a fragment of its pathway. Arrows are two-way because the pipeline did not curate directions.

1. Biotinyl-5'-AMP:apo-[carboxylase] ligase (AMP-forming), EC 6.3.4.10, 6.3.4.11, 6.3.4.15, 6.3.4.9
   H(+) + AMP + Holo-[carboxylase] <-> biotinyl-5'-AMP + Apo-[carboxylase]  (intracellular)
   Genes: MPC_206

2. biotin:CoA ligase (AMP-forming), EC 6.2.1.11, 6.3.4.10, 6.3.4.11, 6.3.4.15, 6.3.4.9
   H(+) + ATP + biotin <-> diphosphate(3-) + biotinyl-5'-AMP  (intracellular)
   Genes: MPC_206

3. 3-hydroxyglutaryl-[acp]-methyl-ester:NADP+ oxidoreductase, EC 1.1.1.100
   H(+) + NADPH + 3-Ketoglutaryl-[acp] methyl ester <-> NADP(+) + 3-Hydroxyglutaryl-[acp] methyl ester  (intracellular)
   Genes: MPC_462

4. glutaryl-[acp]-methyl-ester:NADP+ oxidoreductase, EC 1.3.1.10
   H(+) + NADPH + Enoylglutaryl-[acp] methyl ester <-> NADP(+) + Glutaryl-[acp] methyl ester  (intracellular)
   Genes: MPC_344

5. glutaryl-[acp]-methyl-ester:malonyl-[acyl-carrier protein] C-acyltransferase (decarboxylating), EC 2.3.1.179, 2.3.1.41
   CO(2) + holo-[acyl-carrier protein] + 3-Ketopimeloyl-[acp] methyl ester <-> carboxyacetyl-[acyl-carrier protein] + Glutaryl-[acp] methyl ester  (intracellular)
   Genes: MPC_161

6. malonyl-[acyl-carrier protein]-methyl-ester:malonyl-[acyl-carrier protein] C-acyltransferase, EC 2.3.1.179, 2.3.1.41
   CO(2) + holo-[acyl-carrier protein] + 3-Ketoglutaryl-[acp] methyl ester <-> carboxyacetyl-[acyl-carrier protein] + Malonyl-[acp] methyl ester  (intracellular)
   Genes: MPC_161

7. 3-hydroxypimeloyl-[acp]-methyl-ester:NADP+ oxidoreductase, EC 1.1.1.100
   H(+) + NADPH + 3-Ketopimeloyl-[acp] methyl ester <-> NADP(+) + 3-Hydroxypimeloyl-[acp] methyl ester  (intracellular)
   Genes: MPC_462

8. pimelyl-[acyl-carrier protein]-methyl-ester:NADP+ oxidoreductase, EC 1.3.1.10
   H(+) + NADPH + Enoylpimeloyl-[acp] methyl ester <-> Pimelyl-[acyl-carrier protein] methyl ester + NADP(+)  (intracellular)
   Genes: MPC_344

Genes: MPC_206, MPC_462, MPC_344, MPC_161